# Histidine metabolism - Exiguobacterium sp. AT1b
KEGG pathway eat00340
Organism: Exiguobacterium sp. AT1b (Prokaryotes > Bacteria > Bacilli > Exiguobacterium)
Derived from the reference map by orthology, which does not show that the pathway is active here.
Class: Metabolism > Amino acid metabolism

## Histidine biosynthesis, PRPP => histidine (module M00026, complete in this genome)
1. 5-Phospho-alpha-D-ribose 1-diphosphate <=> 1-(5-Phospho-D-ribosyl)-ATP. 1-(5-Phospho-D-ribosyl)-ATP + Diphosphate <=> ATP + 5-Phospho-alpha-D-ribose 1-diphosphate (R01071, EC 2.4.2.17). Catalysed by ATP phosphoribosyltransferase: EAT1b_0082; ATP phosphoribosyltransferase regulatory subunit: EAT1b_0081.
2. 1-(5-Phospho-D-ribosyl)-ATP => Phosphoribosyl-AMP. 1-(5-Phospho-D-ribosyl)-ATP + H2O <=> Phosphoribosyl-AMP + Diphosphate (R04035, EC 3.6.1.31). Catalysed by phosphoribosyl-ATP pyrophosphohydrolase: EAT1b_0090; phosphoribosyl-AMP cyclohydrolase / phosphoribosyl-ATP pyrophosphohydrolase: EAT1b_0089.
3. Phosphoribosyl-AMP => 5-(5-Phospho-D-ribosylaminoformimino)-1-(5-phosphoribosyl)-imidazole-4-carboxamide. Phosphoribosyl-AMP + H2O <=> 5-(5-Phospho-D-ribosylaminoformimino)-1-(5-phosphoribosyl)-imidazole-4-carboxamide (R04037, EC 3.5.4.19). Catalysed by phosphoribosyl-AMP cyclohydrolase / phosphoribosyl-ATP pyrophosphohydrolase: EAT1b_0089.
4. 5-(5-Phospho-D-ribosylaminoformimino)-1-(5-phosphoribosyl)-imidazole-4-carboxamide <=> N-(5'-Phospho-D-1'-ribulosylformimino)-5-amino-1-(5''-phospho-D-ribosyl)-4-imidazolecarboxamide (R04640, EC 5.3.1.16). Catalysed by phosphoribosylformimino-5-aminoimidazole carboxamide ribotide isomerase: EAT1b_0087.
5. N-(5'-Phospho-D-1'-ribulosylformimino)-5-amino-1-(5''-phospho-D-ribosyl)-4-imidazolecarboxamide => D-erythro-1-(Imidazol-4-yl)glycerol 3-phosphate. N-(5'-Phospho-D-1'-ribulosylformimino)-5-amino-1-(5''-phospho-D-ribosyl)-4-imidazolecarboxamide + L-Glutamine <=> D-erythro-1-(Imidazol-4-yl)glycerol 3-phosphate + 1-(5'-Phosphoribosyl)-5-amino-4-imidazolecarboxamide + L-Glutamate (R04558, EC 4.3.2.10). Catalysed by imidazole glycerol-phosphate synthase subunit HisF: EAT1b_0088; imidazole glycerol-phosphate synthase subunit HisH: EAT1b_0086.
6. D-erythro-1-(Imidazol-4-yl)glycerol 3-phosphate => 3-(Imidazol-4-yl)-2-oxopropyl phosphate. D-erythro-1-(Imidazol-4-yl)glycerol 3-phosphate <=> 3-(Imidazol-4-yl)-2-oxopropyl phosphate + H2O (R03457, EC 4.2.1.19). Catalysed by imidazoleglycerol-phosphate dehydratase: EAT1b_0085.
7. 3-(Imidazol-4-yl)-2-oxopropyl phosphate <=> L-Histidinol phosphate. L-Histidinol phosphate + 2-Oxoglutarate <=> 3-(Imidazol-4-yl)-2-oxopropyl phosphate + L-Glutamate (R03243, EC 2.6.1.9). Catalysed by histidinol-phosphate aminotransferase: EAT1b_0084, EAT1b_0093.
8. L-Histidinol phosphate => L-Histidinol. L-Histidinol phosphate + H2O <=> L-Histidinol + Orthophosphate (R03013, EC 3.1.3.15). Catalysed by histidinol-phosphatase (PHP family): EAT1b_0080.
9. L-Histidinol => L-Histidinal. L-Histidinol + NAD+ <=> L-Histidinal + NADH + H+ (R03012, EC 1.1.1.23). Catalysed by histidinol dehydrogenase: EAT1b_0083.
10. L-Histidinal => L-Histidine. L-Histidinal + H2O + NAD+ <=> L-Histidine + NADH + H+ (R01163, EC 1.1.1.23). Catalysed by histidinol dehydrogenase: EAT1b_0083.

## Further reactions
- Imidazole-4-acetaldehyde => Imidazole-4-acetate. Imidazole-4-acetaldehyde + NAD+ + H2O <=> Imidazole-4-acetate + NADH + H+ (R04065, EC 1.2.1.3). Catalysed by aldehyde dehydrogenase (NAD+): EAT1b_2338, EAT1b_1538.
- N-Methylhistamine => Methylimidazole acetaldehyde. N-Methylhistamine + H2O + Oxygen <=> Methylimidazole acetaldehyde + Ammonia + Hydrogen peroxide (R04674, EC 1.4.3.4). Catalysed by monoamine oxidase: EAT1b_2144.

## Modules complete in this genome
- Histidine biosynthesis, PRPP => histidine (M00026)
